Tyrosine, Tryptophan, and Phenylalanine Metabolism in an organism or community that the file does not name
Subsystem of ModelinRefCondition_dtmp (SystemsBioinformatics/cbmpy), a genome-scale metabolic model of an organism or community that the file does not name. It holds 19 reactions.
The model file names no subsystems; reactions are grouped by the subsystem or pathway that their identifiers have in BiGG, VMH, KEGG or MetaCyc, so a group may be only a fragment of its pathway.

1. tyrosine transaminase (TYRTA), EC 2.6.1.1, 2.6.1.5, 2.6.1.57
   2-Oxoglutarate + L-Tyrosine <-> 3-(4-Hydroxyphenyl)pyruvate + L-Glutamate  (cytosol)

2. phenylalanine transaminase (PHETA1), EC 2.6.1.1, 2.6.1.5, 2.6.1.57
   2-Oxoglutarate + L-Phenylalanine <-> L-Glutamate + Phenylpyruvate  (cytosol)

3. shikimate kinase (SHKK), EC 2.7.1.71
   ATP + Shikimate -> ADP + H+ + Shikimate 5-phosphate  (cytosol)

4. chorismate synthase (CHORS), EC 4.2.3.5
   5-O-(1-Carboxyvinyl)-3-phosphoshikimate -> Phosphate + chorismate  (cytosol)

5. anthranilate synthase (ANS), EC 4.1.3.27
   L-Glutamine + chorismate -> H+ + L-Glutamate + Pyruvate + Anthranilate  (cytosol)

6. anthranilate phosphoribosyltransferase (ANPRT), EC 2.4.2.18
   5-Phospho-alpha-D-ribose 1-diphosphate + Anthranilate -> Diphosphate + N-(5-Phospho-D-ribosyl)anthranilate  (cytosol)

7. phosphoribosylanthranilate isomerase (irreversible) (PRAIi), EC 5.3.1.24
   N-(5-Phospho-D-ribosyl)anthranilate -> 1-(2-Carboxyphenylamino)-1-deoxy-D-ribulose 5-phosphate  (cytosol)

8. indole-3-glycerol-phosphate synthase (IGPS), EC 4.1.1.48
   H+ + 1-(2-Carboxyphenylamino)-1-deoxy-D-ribulose 5-phosphate -> CO2 + H2O + C'-(3-Indolyl)-glycerol 3-phosphate  (cytosol)

9. Tryptophan synthase (indoleglycerol phosphate) (TRPS3), EC 4.1.2.8, 4.2.1.20
   C'-(3-Indolyl)-glycerol 3-phosphate -> Glyceraldehyde 3-phosphate + Indole  (cytosol)

10. Tryptophan synthase (indole) (TRPS2), EC 4.2.1.122, 4.2.1.20
   Indole + L-Serine <-> L-Tryptophan + H2O  (cytosol)

11. tryptophan synthase (indoleglycerol phosphate) (TRPS1), EC 4.2.1.20
   L-Serine + C'-(3-Indolyl)-glycerol 3-phosphate -> H2O + Glyceraldehyde 3-phosphate + L-Tryptophan  (cytosol)

12. chorismate mutase (CHORM), EC 5.4.99.5
   chorismate -> Prephenate  (cytosol)

13. prephenate dehydratase (PPNDH), EC 4.2.1.51, 4.2.1.91
   H+ + Prephenate -> CO2 + H2O + Phenylpyruvate  (cytosol)

14. prephenate dehydrogenase (PPND), EC 1.3.1.12
   Nicotinamide adenine dinucleotide + Prephenate -> Nicotinamide adenine dinucleotide - reduced + 3-(4-Hydroxyphenyl)pyruvate + CO2  (cytosol)

15. amidase (AMID3), EC 3.5.1.4
   H2O + Indole-3-acetamide -> Ammonium + Indole-3-acetate  (cytosol)

16. amidase (AMID2), EC 3.5.1.11, 3.5.1.4
   H2O + 2-Phenylacetamide -> Ammonium + Phenylacetic acid  (cytosol)

17. 3-deoxy-D-arabino-heptulosonate 7-phosphate synthetase (DDPA), EC 2.5.1.54
   H2O + D-Erythrose 4-phosphate + Phosphoenolpyruvate -> Phosphate + 2-Dehydro-3-deoxy-D-arabino-heptonate 7-phosphate  (cytosol)

18. 3-dehydroquinate synthase (DHQS), EC 4.2.3.4
   2-Dehydro-3-deoxy-D-arabino-heptonate 7-phosphate -> Phosphate + 3-Dehydroquinate  (cytosol)

19. 3-dehydroquinate dehydratase, irreversible (DHQTi), EC 4.2.1.10
   3-Dehydroquinate -> H2O + 3-Dehydroshikimate  (cytosol)